Cardiolipin Biosynthesis CL(i-12:0/a-25:0/a-13:0/i-20:0) (SMP0050769, PW051677)

Organism: Homo sapiens
Category: Disease

Summary
Cardiolipin (CL) is an important component of the inner mitochondrial membrane where it constitutes about 20% of the total lipid composition. It is essential for the optimal function of numerous enzymes that are involved in mitochondrial energy metabolism. (Wikipedia) Cardiolipin biosynthesis occurs mainly in the mitochondria, but there also exists an alternative synthesis route for CDP-diacylglycerol that takes place in the endoplasmic reticulum. This second route may supplement this pathway. All membrane-localized enzymes are coloured dark green in the image. First, dihydroxyacetone phosphate (or glycerone phosphate) from glycolysis is used by the cytosolic enzyme glycerol-3-phosphate dehydrogenase [NAD(+)] to synthesize sn-glycerol 3-phosphate. Second, the mitochondrial outer membrane enzyme glycerol-3-phosphate acyltransferase esterifies an acyl-group to the sn-1 position of sn-glycerol 3-phosphate to form 1-acyl-sn-glycerol 3-phosphate (lysophosphatidic acid or LPA). Third, the enzyme 1-acyl-sn-glycerol-3-phosphate acyltransferase converts LPA into phosphatidic acid (PA or 1,2-diacyl-sn-glycerol 3-phosphate) by esterifying an acyl-group to the sn-2 position of the glycerol backbone. PA is then transferred to the inner mitochondrial membrane to continue cardiolipin synthesis. Fourth, magnesium-dependent phosphatidate cytidylyltransferase catalyzes the conversion of PA into CDP-diacylglycerol. Fifth, CDP-diacylglycerol--glycerol-3-phosphate 3-phosphatidyltransferase synthesizes phosphatidylglycerophosphate (PGP). Sixth, phosphatidylglycerophosphatase and protein-tyrosine phosphatase dephosphorylates PGP to form phosphatidylglycerol (PG). Last, cardiolipin synthase catalyzes the synthesis of cardiolipin by transferring a phosphatidyl group from a second CDP-diacylglycerol to PG. It requires a divalent metal cation cofactor. Newly synthesized cardiolipins undergo remodeling, a process carried out by the enzyme tafazzin. A mutated tafazzin gene disrupts this post-synthetic remodeling and causes Barth syndrome (BTHS), an X-linked human disease (PMID: 16973164). BTHS patients seem to lack acyl specificity and consequently, many potential cardiolipin species can exist (PMID: 16226238).

Steps
1. NADH + Dihydroxyacetone phosphate + Hydrogen Ion => NAD + Glycerol 3-phosphate; catalyst: Glycerol-3-phosphate dehydrogenase [NAD(+)], cytoplasmic (GPD1)
2. Isododecanoyl-CoA + Glycerol 3-phosphate => Coenzyme A + LPA(i-12:0/0:0); catalyst: Glycerol-3-phosphate acyltransferase 1, mitochondrial (GPAM)
3. LPA(i-12:0/0:0) + Anteisopentacosanoyl-CoA => Coenzyme A + PA(i-12:0/a-25:0); catalyst: 1-acyl-sn-glycerol-3-phosphate acyltransferase epsilon (AGPAT5)
4. PA(i-12:0/a-25:0) + Cytidine triphosphate => CDP-DG(i-12:0/a-25:0) + Pyrophosphate; catalyst: Phosphatidate cytidylyltransferase 2 (CDS2); EC 2.7.7.41
5. CDP-DG(i-12:0/a-25:0) + Glycerol 3-phosphate => Cytidine monophosphate + PGP(i-12:0/a-25:0); catalyst: CDP-diacylglycerol--glycerol-3-phosphate 3-phosphatidyltransferase, mitochondrial (PGS1); EC 2.7.8.5
6. Water + PGP(i-12:0/a-25:0) => PG(i-12:0/a-25:0) + Phosphate; catalyst: Phosphatidylglycerophosphatase and protein-tyrosine phosphatase 1 (PTPMT1)
7. PG(i-12:0/a-25:0) + CDP-DG(a-13:0/i-20:0) => Cytidine monophosphate + CL(i-12:0/a-25:0/a-13:0/i-20:0); catalyst: Cardiolipin synthase (CRLS1)

Linked pathways
Glycolysis via Dihydroxyacetone phosphate

Proteins
Phosphatidate cytidylyltransferase 2 (CDS2, O95674); Cardiolipin synthase (CRLS1, Q9UJA2); CDP-diacylglycerol--glycerol-3-phosphate 3-phosphatidyltransferase, mitochondrial (PGS1, Q32NB8); Glycerol-3-phosphate acyltransferase 1, mitochondrial (GPAM, Q9HCL2); Glycerol-3-phosphate dehydrogenase [NAD(+)], cytoplasmic (GPD1, P21695); Phosphatidylglycerophosphatase and protein-tyrosine phosphatase 1 (PTPMT1, Q8WUK0); 1-acyl-sn-glycerol-3-phosphate acyltransferase epsilon (AGPAT5, Q9NUQ2)

Metabolites
Anteisopentacosanoyl-CoA; CDP-DG(a-13:0/i-20:0); CDP-DG(i-12:0/a-25:0); CL(i-12:0/a-25:0/a-13:0/i-20:0); Coenzyme A; Cytidine monophosphate; Cytidine triphosphate; Dihydroxyacetone phosphate; Glycerol 3-phosphate; Hydrogen Ion; Isododecanoyl-CoA; LPA(i-12:0/0:0); NAD; NADH; PA(i-12:0/a-25:0); PG(i-12:0/a-25:0); PGP(i-12:0/a-25:0); Phosphate; Pyrophosphate; Water

References
PMID 16678169, PMID 21173190, PMID 22409430, PMID 18238778, PMID 16460752, PMID 24549054, PMID 7772607, PMID 14702039, PMID 17974005